The Consensus Genome-Scale Metabolic Model of Yeast (hongzhonglu/digital_cell_course): genome-scale metabolic model of Saccharomyces cerevisiae S288C
File BY4741_Stressed_1784042160_C50_BY14.xml in the GitHub repository hongzhonglu/digital_cell_course.

The model has 2782 reactions, 2389 metabolites and 785 genes. Metabolites by compartment: cytoplasm 742, extracellular 277, mitochondrion 263, endoplasmic reticulum membrane 238, lipid particle 144, mitochondrial membrane 113, peroxisome 108, endoplasmic reticulum 107, cell envelope 79, vacuolar membrane 78, nucleus 72, Golgi membrane 70, Golgi 58, vacuole 40.

Subsystems (reactions, genes):
- Exchange reaction: 273, 0
- Glycerolipid metabolism: 212, 27
- Transport [c, e]: 211, 95
- SLIME reaction: 188, 0
- Transport [c, m]: 106, 24
- Sphingoglycolipid metabolism: 90, 4
- Glycerophospholipid metabolism: 85, 15
- Transport [erm, lp]: 78, 0
- Purine metabolism: 76, 44
- Transport [c, erm]: 72, 3
- Sphingolipid metabolism: 67, 6
- Inositol phosphate metabolism: 63, 11
- Pyrimidine metabolism: 61, 33
- Fatty acid degradation: 56, 3
- Transport [ce, erm]: 52, 1
- Transport [c, n]: 49, 0
- Transport [c, v]: 43, 15
- Transport [er, g]: 41, 1
- Transport [erm, vm]: 40, 0
- Transport [c, lp]: 34, 0
- Transport [c, ce]: 33, 7
- Transport [erm, gm]: 32, 2
- Terpenoid backbone biosynthesis: 30, 12
- Transport [erm, mm]: 30, 0
- Transport [c, p]: 28, 1
- Transport [c, er]: 28, 4
- Biosynthesis of unsaturated fatty acids: 28, 6
- tRNA metabolism: 25, 26
- Glycolysis / gluconeogenesis: 24, 41
- Glycine, serine and threonine metabolism: 24, 20
- Steroid biosynthesis: 23, 17
- Arginine and proline metabolism: 22, 12
- Phenylalanine, tyrosine and tryptophan biosynthesis: 21, 14
- Valine, leucine and isoleucine metabolism: 20, 10
- Fatty acid ester pathway: 20, 23
- Fatty acid biosynthesis: 19, 11
- Nicotinate and nicotinamide metabolism: 18, 20
- Cysteine and methionine metabolism: 17, 19
- Complex alcohol metabolism: 16, 14
- Tryptophan metabolism: 14, 12
- Glutathione metabolism: 14, 23
- Transport [c, g]: 14, 2
- Transport [c, vm]: 14, 1
- Transport [c, mm]: 14, 0
- Folate biosynthesis: 13, 8
- Alanine, aspartate and glutamate metabolism: 13, 15
- Porphyrin and chlorophyll metabolism: 13, 16
- Pentose phosphate pathway: 13, 19
- Sulfur metabolism: 12, 11
- Pyruvate metabolism: 12, 15
- Oxidative phosphorylation: 12, 55
- Citrate cycle (TCA cycle): 12, 21
- Alternate carbon metabolism: 12, 6
- Thiamine metabolism: 12, 8
- Dipeptidases: 12, 3
- Histidine metabolism: 11, 8
- Riboflavin metabolism: 11, 12
- Starch and sucrose metabolism: 10, 22
- Pantothenate and coa biosynthesis: 10, 10
- Tyrosine metabolism: 10, 7
- Vitamin b6 metabolism: 9, 4
- Arginine biosynthesis: 9, 8
- N-glycan biosynthesis: 9, 19
- Growth: 9, 0
- Lysine metabolism: 8, 10
- Fructose and mannose metabolism: 8, 9
- Amino sugar and nucleotide sugar metabolism: 8, 9
- Transport [erm, n]: 8, 0
- Transport [vm, gm]: 8, 0
- Transport [vm, ce]: 8, 0
- Nitrogen metabolism: 7, 3
- Butanoate metabolism: 6, 5
- Phenylalanine metabolism: 6, 10
- Pentose and glucuronate interconversions: 6, 2
- Glyoxylate and dicarboxylate metabolism: 6, 2
- Transport [c, gm]: 6, 0
- One carbon pool by folate: 5, 4
- Galactose metabolism: 5, 2
- Transport [erm, er]: 5, 1
- Transport [p, m]: 5, 0
- Ubiquinone and other terpenoid-quinone biosynthesis: 4, 1
- Beta-alanine metabolism: 4, 3
- C5-branched dibasic acid metabolism: 3, 2
- Transport [m, mm]: 3, 0
- Glycosylphosphatidylinositol (gpi)-anchor biosynthesis: 2, 2
- Superoxide metabolism: 2, 2
- Lipoic acid metabolism: 2, 1
- Ascorbate and aldarate metabolism: 2, 1
- Taurine and hypotaurine metabolism: 2, 0
- Biotin metabolism: 1, 0
- Transport [e, ce]: 1, 2
- Propanoate metabolism: 1, 0
- Insect hormone biosynthesis: 1, 1

Biomass reaction biomass pseudoreaction: 55.3 ATP + 55.3 H2O + lipid + protein + carbohydrate + RNA + DNA + cofactor + ion => 55.3 ADP + biomass + 55.3 H+ + 55.3 phosphate